blankName (saracardoso/Metabolic_Models): Fatty acid desaturation (even-chain)
Organism: Homo sapiens
12 reactions and 6 genes.

- H+ + myristoyl-CoA + NADPH + O2 => (9E)-tetradecenoyl-CoA + 2 H2O + NADP+ in the cytosol. MAR02281 (EC 1.14.19.1), encoded by SCD or SCD5. Closed in the default model.
- H+ + myristoyl-CoA + NADPH + O2 => (7Z)-tetradecenoyl-CoA + 2 H2O + NADP+ in the cytosol. MAR02282 (EC 1.14.19.1), encoded by SCD or SCD5. Closed in the default model.
- H+ + myristoyl-CoA + NADPH + O2 => 5-tetradecenoyl-CoA + 2 H2O + NADP+ in the cytosol. MAR02284 (EC 1.14.19.1), encoded by SCD or SCD5. Closed in the default model.
- H+ + NADPH + O2 + palmitoyl-CoA => 2 H2O + NADP+ + palmitoleoyl-CoA in the cytosol. MAR02286 (EC 1.14.19.1), encoded by SCD or SCD5. Closed in the default model.
- H+ + NADPH + O2 + palmitoyl-CoA => 7-hexadecenoyl-CoA + 2 H2O + NADP+ in the cytosol. MAR02287 (EC 1.14.19.1), encoded by SCD or SCD5. Closed in the default model.
- H+ + NADPH + O2 + stearoyl-CoA => (13Z)-octadecenoyl-CoA + 2 H2O + NADP+ in the cytosol. MAR02292 (EC 1.14.19.1), encoded by SCD or SCD5. Closed in the default model.
- H+ + NADPH + O2 + stearoyl-CoA => cis-vaccenoyl-CoA + 2 H2O + NADP+ in the cytosol. MAR02293 (EC 1.14.19.1), encoded by SCD or SCD5.
- H+ + NADPH + O2 + stearoyl-CoA => 2 H2O + NADP+ + oleoyl-CoA in the cytosol. MAR02294 (EC 1.14.19.1), encoded by SCD or SCD5 or FADS6. Closed in the default model.
- H+ + NADPH + O2 + oleoyl-CoA => (6Z,9Z)-octadecadienoyl-CoA + 2 H2O + NADP+ in the cytosol. MAR02359 (EC 1.14.19.-), encoded by FADS2 or FADS1 or FADS3. Closed in the default model.
- H+ + NADPH + O2 + stearoyl-CoA => (9E)-octadecenoyl-CoA + 2 H2O + NADP+ in the cytosol. MAR02295 (EC 1.14.19.1), encoded by SCD or SCD5. Closed in the default model.
- H+ + NADPH + O2 + stearoyl-CoA => (7Z)-octadecenoyl-CoA + 2 H2O + NADP+ in the cytosol. MAR02296 (EC 1.14.19.1), encoded by SCD or SCD5.
- (8Z,11Z)-eicosadienoyl-CoA + H+ + NADPH + O2 => (5Z,8Z,11Z)-eicosatrienoyl-CoA + 2 H2O + NADP+ in the cytosol. MAR02365 (EC 1.14.19.-), encoded by FADS2 or FADS1 or FADS3.